Pathway: Pentose phosphate pathway - Haemophilus influenzae PittEE (nontypeable)
KEGG pathway hip00030
Organism: Haemophilus influenzae PittEE (nontypeable) (Prokaryotes > Bacteria > other Gammaproteobacteria > Haemophilus)
Projected from a reference pathway through KEGG orthologs, so not all of it need apply to this organism.
Class: Metabolism > Carbohydrate metabolism

[Pentose phosphate pathway (Pentose phosphate cycle) (module M00004, complete in this genome)]
(1) beta-D-Glucose 6-phosphate => D-Glucono-1,5-lactone 6-phosphate. beta-D-Glucose 6-phosphate + NADP+ <=> D-Glucono-1,5-lactone 6-phosphate + NADPH + H+ (R02736, EC 1.1.1.363, 1.1.1.49). Catalysed by glucose-6-phosphate 1-dehydrogenase: CGSHiEE_00190. Alternatively: beta-D-Glucose 6-phosphate + NAD+ <=> D-Glucono-1,5-lactone 6-phosphate + NADH + H+ (R10907, EC 1.1.1.363). Catalysed by glucose-6-phosphate 1-dehydrogenase: CGSHiEE_00190.
(2) D-Glucono-1,5-lactone 6-phosphate => 6-Phospho-D-gluconate. D-Glucono-1,5-lactone 6-phosphate + H2O <=> 6-Phospho-D-gluconate (R02035, EC 3.1.1.31). Catalysed by 6-phosphogluconolactonase: CGSHiEE_00195.
(3) 6-Phospho-D-gluconate => D-Ribulose 5-phosphate. 6-Phospho-D-gluconate + NADP+ <=> D-Ribulose 5-phosphate + CO2 + NADPH + H+ (R01528, EC 1.1.1.44). Catalysed by 6-phosphogluconate dehydrogenase: CGSHiEE_00210. Alternatively: 6-Phospho-D-gluconate + NAD+ <=> D-Ribulose 5-phosphate + CO2 + NADH + H+ (R10221, EC 1.1.1.343). Catalysed by 6-phosphogluconate dehydrogenase: CGSHiEE_00210.
(4) D-Ribulose 5-phosphate <=> D-Xylulose 5-phosphate (R01529, EC 5.1.3.1). Catalysed by ribulose-phosphate 3-epimerase: CGSHiEE_08235, CGSHiEE_00135.
(5) From the product of step 3: D-Ribulose 5-phosphate <=> D-Ribose 5-phosphate. D-Ribose 5-phosphate <=> D-Ribulose 5-phosphate (R01056, EC 5.3.1.6). Catalysed by ribose 5-phosphate isomerase A: CGSHiEE_00670.
(6) D-Ribose 5-phosphate + D-Xylulose 5-phosphate <=> Sedoheptulose 7-phosphate + D-Glyceraldehyde 3-phosphate. Sedoheptulose 7-phosphate + D-Glyceraldehyde 3-phosphate <=> D-Ribose 5-phosphate + D-Xylulose 5-phosphate (R01641, EC 2.2.1.1). Catalysed by transketolase: CGSHiEE_06900.
(7) Sedoheptulose 7-phosphate + D-Glyceraldehyde 3-phosphate <=> D-Erythrose 4-phosphate + D-Fructose 6-phosphate (R08575, EC 2.2.1.2). Catalysed by transaldolase: CGSHiEE_06420.
(8) D-Erythrose 4-phosphate + D-Xylulose 5-phosphate <=> D-Fructose 6-phosphate + D-Glyceraldehyde 3-phosphate. D-Fructose 6-phosphate + D-Glyceraldehyde 3-phosphate <=> D-Erythrose 4-phosphate + D-Xylulose 5-phosphate (R01067, EC 2.2.1.1). Catalysed by transketolase: CGSHiEE_06900.
(9) D-Fructose 6-phosphate <=> alpha-D-Glucose 6-phosphate. alpha-D-Glucose 6-phosphate <=> D-Fructose 6-phosphate (R13199, EC 5.3.1.9). Catalysed by glucose-6-phosphate isomerase: CGSHiEE_05470.
(10) alpha-D-Glucose 6-phosphate <=> beta-D-Glucose 6-phosphate (R02739, EC 5.3.1.9). Catalysed by glucose-6-phosphate isomerase: CGSHiEE_05470.

[Formaldehyde assimilation, ribulose monophosphate pathway (module M00345, partly present)]
(1) D-Ribulose 5-phosphate + Formaldehyde <=> D-arabino-Hex-3-ulose 6-phosphate. Reaction R05338. No gene is listed for this step.
(2) D-arabino-Hex-3-ulose 6-phosphate <=> D-Fructose 6-phosphate. Reaction R05339. No gene is listed for this step.
(3) D-Fructose 6-phosphate => D-Fructose 1,6-bisphosphate. ATP + D-Fructose 6-phosphate <=> ADP + D-Fructose 1,6-bisphosphate (R00756, EC 2.7.1.11). Catalysed by 6-phosphofructokinase 1: CGSHiEE_07055.
(4) D-Fructose 1,6-bisphosphate <=> D-Glyceraldehyde 3-phosphate. D-Fructose 1,6-bisphosphate <=> Glycerone phosphate + D-Glyceraldehyde 3-phosphate (R01068, EC 4.1.2.13). Catalysed by fructose-bisphosphate aldolase, class II: CGSHiEE_00370.

[Further reactions]
  2-Dehydro-3-deoxy-6-phospho-D-gluconate <=> D-Glyceraldehyde 3-phosphate + Pyruvate (R05605, EC 4.1.2.14). Catalysed by 2-dehydro-3-deoxyphosphogluconate aldolase / (4S)-4-hydroxy-2-oxoglutarate aldolase: CGSHiEE_03065.
  D-Ribose 5-phosphate <=> 5-Phospho-alpha-D-ribose 1-diphosphate. ATP + D-Ribose 5-phosphate <=> AMP + 5-Phospho-alpha-D-ribose 1-diphosphate (R01049, EC 2.7.6.1). Catalysed by ribose-phosphate pyrophosphokinase: CGSHiEE_05695.
  2-Dehydro-3-deoxy-D-gluconate => 2-Dehydro-3-deoxy-6-phospho-D-gluconate. ATP + 2-Dehydro-3-deoxy-D-gluconate <=> ADP + 2-Dehydro-3-deoxy-6-phospho-D-gluconate (R01541, EC 2.7.1.45). Catalysed by 2-dehydro-3-deoxygluconokinase: CGSHiEE_03055.
  D-Fructose 1,6-bisphosphate => D-Fructose 6-phosphate. D-Fructose 1,6-bisphosphate + H2O <=> D-Fructose 6-phosphate + Orthophosphate (R00762, EC 3.1.3.11). Catalysed by fructose-1,6-bisphosphatase I: CGSHiEE_05925.
  alpha-D-Glucose 6-phosphate <=> beta-D-Fructose 6-phosphate (R02740, EC 5.3.1.9). Catalysed by glucose-6-phosphate isomerase: CGSHiEE_05470.
  D-Ribose <=> D-Ribose 5-phosphate. ATP + D-Ribose <=> ADP + D-Ribose 5-phosphate (R01051, EC 2.7.1.15). Catalysed by ribokinase: CGSHiEE_00465.
  2-Deoxy-D-ribose 5-phosphate <=> D-Glyceraldehyde 3-phosphate. 2-Deoxy-D-ribose 5-phosphate <=> D-Glyceraldehyde 3-phosphate + Acetaldehyde (R01066, EC 4.1.2.4). Catalysed by deoxyribose-phosphate aldolase: CGSHiEE_06470.
  Deoxyribose <=> 2-Deoxy-D-ribose 5-phosphate. 2-Deoxy-D-ribose 5-phosphate + ADP <=> Deoxyribose + ATP (R02750, EC 2.7.1.15). Catalysed by ribokinase: CGSHiEE_00465.

[Modules complete in this genome]
  Pentose phosphate pathway (Pentose phosphate cycle) (M00004)
  PRPP biosynthesis, ribose-5P => PRPP (M00005)
  Pentose phosphate pathway, oxidative phase, glucose-6P => ribulose-5P (M00006)
  Pentose phosphate pathway, non-oxidative phase, fructose-6P => ribose-5P (M00007)
